One subsystem of phaeogem Ectocarpus sp2 MALE, a genome-scale metabolic model of Ectocarpus: 3 reactions and 12 genes.

1. RXN0-1132
   a [pyruvate dehydrogenase E2 protein] N6-dihydrolipoyl-L-lysine + NAD+ → a [pyruvate dehydrogenase E2 protein] N6-lipoyl-L-lysine + NADH + H+  (cytosol)
   Genes: (Ecto_sp2_M_contig2474_6881_1) or (Ecto_sp2_M_contig7846_14849_1)

2. RXN0-1134
   pyruvate + a [pyruvate dehydrogenase E2 protein] N6-lipoyl-L-lysine + H+ → a [pyruvate dehydrogenase E2 protein] N6-S-acetyldihydrolipoyl-L-lysine + CO2  (cytosol)
   Genes: (Ecto_sp2_M_contig3132_8401_1) or (Ecto_sp2_M_contig5290_11812_1) or (Ecto_sp2_M_contig1861_4977_1) or (Ecto_sp2_M_contig26_7211_1) or (Ecto_sp2_M_contig6056_12853_1)

3. Dihydrolipoamide S-acetyltransferase
   CoA + a [pyruvate dehydrogenase E2 protein] N6-S-acetyldihydrolipoyl-L-lysine → acetyl-CoA + a [pyruvate dehydrogenase E2 protein] N6-dihydrolipoyl-L-lysine  (cytosol)
   Genes: (Ecto_sp2_M_contig872_15706_1) or (Ecto_sp2_M_contig428_10347_1) or (Ecto_sp2_M_contig567_12335_1) or (Ecto_sp2_M_contig2273_6360_1) or (Ecto_sp2_M_contig8244_15230_1)

Subsystem: pyruvate decarboxylation to acetyl CoA